Sulfur metabolism in an organism or community that the file does not name
Subsystem of Shewanella_sp_NWS_MAG_00001_testmultiplegenomes (TheMEMOLab/SalmonMicrobialGenomeAtlas_SMGA), a genome-scale metabolic model of an organism or community that the file does not name. It holds 3 reactions and 6 genes.
The model file names no subsystems; reactions are grouped by the subsystem or pathway that their identifiers have in BiGG, VMH, KEGG or MetaCyc, so a group may be only a fragment of its pathway.

1. thiosulfate cyanide sulfurtranserase (R_rxn01416), EC 2.8.1.1
   Thiosulfate + Hydrogen cyanide ⇌ H+ + Sulfite + Thiocyanate  (cytosol)
   Genes: Shewanella_sp._NWS_MAG_00001__testmultiplegenomes.RAST.CDS.2241

2. hydrogen sulfide NADP plus oxidoreductase (R_rxn00623), EC 1.8.1.2, 1.8.2.2
   3 H+ + 3 NADPH + Sulfite → 3 H2O + 3 NADP+ + Hydrogen sulfide  (cytosol)
   Genes: Shewanella_sp._NWS_MAG_00001__testmultiplegenomes.RAST.CDS.2763 and Shewanella_sp._NWS_MAG_00001__testmultiplegenomes.RAST.CDS.2764

3. adenosine 3 5 bisphosphate sulfite oxidized thioredoxin oxidoreductase 3 phosphoadenosine 5 phosphosulfate forming (R_rxn05239), EC 1.8.4.8
   3'-Phosphoadenylyl sulfate + Reduced thioredoxin → H+ + Adenosine 3',5'-bisphosphate + Sulfite + Oxidized thioredoxin  (cytosol)
   Genes: (Shewanella_sp._NWS_MAG_00001__testmultiplegenomes.RAST.CDS.995 or Shewanella_sp._NWS_MAG_00001__testmultiplegenomes.RAST.CDS.2765) or Shewanella_sp._NWS_MAG_00001__testmultiplegenomes.RAST.CDS.1876